Path2Models BMID000000140625: Glycerolipid metabolism
Organism: Mycoplasma pneumoniae (strain ATCC 29342 / M129)
6 reactions and 11 genes.
The model assigns no subsystems; reactions are grouped by the KEGG pathway of their KEGG reaction, so a group may be only a fragment of its pathway. Arrows are two-way because the pipeline did not curate directions.

1. acyl-CoA:1-acyl-sn-glycerol-3-phosphate 2-O-acyltransferase (MNXR7806_i), EC 2.3.1.51
   a 1,2-diacylglycerol-3-phosphate + CoA <=> 1-acyl-sn-glycerol 3-phosphate + acyl-CoA  (intracellular)
   Genes: MPN299 or MetaCyc_GJ6Z_306_MONOMER

2. acyl-CoA:sn-glycerol-3-phosphate 1-O-acyltransferase (MNXR6027_i), EC 2.3.1.15
   CoA + 1-acyl-sn-glycerol 3-phosphate <=> acyl-CoA + sn-glycerol 3-phosphate(2-)  (intracellular)
   Genes: MPN350 or MPN546 or MetaCyc_GJ6Z_367_MONOMER or MetaCyc_GJ6Z_591_MONOMER

3. ATP:glycerol 3-phosphotransferase (MNXR2771_i), EC 2.7.1.30
   H(+) + sn-glycerol 3-phosphate(2-) + ADP <=> ATP + alditol  (intracellular)
   Genes: MPN050 or MetaCyc_GJ6Z_52_MONOMER

4. sn-glycerol-3-phosphate phosphohydrolase (MNXR2452_i), EC 3.1.3.21
   H2O + sn-glycerol 3-phosphate(2-) <=> alditol + phosphate  (intracellular)
   Genes: MPN050

5. 1-acylglycerol acylhydrolase (MNXR26352_i), EC 3.1.1.23, 3.1.1.79
   H2O + a monoacylglycerol <=> H(+) + fatty acid anion + alditol  (intracellular)

6. triacylglycerol acylhydrolase (MNXR32817_i), EC 3.1.1.3, 3.1.1.34, 3.1.1.79
   H2O + a triacylglycerol <=> H(+) + 1,2-diacyl-sn-glycerol + fatty acid anion  (intracellular)
   Genes: MetaCyc_GJ6Z_474_MONOMER or MetaCyc_GJ6Z_514_MONOMER or MetaCyc_GJ6Z_560_MONOMER

Genes: MPN299, MetaCyc_GJ6Z_306_MONOMER, MPN350, MPN546, MetaCyc_GJ6Z_367_MONOMER, MetaCyc_GJ6Z_591_MONOMER, MPN050, MetaCyc_GJ6Z_52_MONOMER, MetaCyc_GJ6Z_474_MONOMER, MetaCyc_GJ6Z_514_MONOMER, MetaCyc_GJ6Z_560_MONOMER